blankName (saracardoso/Metabolic_Models): Ether lipid metabolism
Organism: Homo sapiens
8 reactions and 40 genes.

reaction | equation | compartment | EC | gene rule | PMID
MAR07598 | 2-acyl-1-alkyl-sn-glycero-3-phosphate + H2O -> 1-alkyl-2-acylglycerol + Pi | cytosol | 3.1.3.4 | PLPP1 or LPIN2 or PLPPR2 or PLPPR4 or PLPPR3 or LPIN3 or LPIN1 or PLPP2 or PLPP5 or PLPP3 or PLPP4 | -
MAR07600 | 1-alkyl-2-acylglycerol + CDP-choline -> 1-radyl-2-acyl-sn-glycero-3-phosphocholine + CMP + H+ | cytosol | 2.7.8.2 | CHPT1 or CEPT1 | -
MAR07615 | 1-radyl-2-acyl-sn-glycero-3-phosphocholine + H2O -> 1-organyl-2-lyso-sn-glycero-3-phosphocholine + H+ + fatty acid pool | cytosol | 3.1.1.4 | PLA2G10 or PLA2G3 or PLA2G4C or PLA2G4A or PLA2G2D or PLA2G12A or PLA2G5 or PLA2G12B or PLA2G2F or PLA2G4D or PLB1 or PLA2G4F or JMJD7-PLA2G4B or PLA2G1B or PLAAT3 or PLA2G6 or PLA2G2C or PLA2G4E or PLA2G2A or PLA2G2E or PLA2G4B | - Closed in the default model.
MAR07614 | 1-organyl-2-lyso-sn-glycero-3-phosphocholine + acyl-CoA pool -> 1-radyl-2-acyl-sn-glycero-3-phosphocholine + CoA | cytosol | 2.3.1.23 | LPCAT2 or LPCAT3 or LPCAT1 or LPCAT4 | - Closed in the default model.
MAR07610 | 1-alkyl-2-acetyl-sn-glycerol + CDP-choline <-> 2-acetyl-1-alkyl-sn-glycero-3-phosphocholine + CMP + H+ | cytosol | 2.7.8.2 | CHPT1 or CEPT1 | -
MAR10061: fatty acyl-CoA reduction | 2 H+ + 2 NADPH + acyl-CoA pool -> CoA + 2 NADP+ + Hydroxy Alkyl Chain | peroxisome | - | FAR2 or FAR1 | -
MAR07602 | 1-(1-alkenyl)-sn-glycero-3-phosphoethanolamine + acyl-CoA pool -> CoA + O-1-alk-1-enyl-2-acyl-sn-glycero-3-phosphoethanolamine | cytosol | 2.3.1.23 | LPCAT2 or LPCAT3 or LPCAT1 or LPCAT4 | - Closed in the default model.
MAR07603 | H2O + O-1-alk-1-enyl-2-acyl-sn-glycero-3-phosphoethanolamine -> 1-(1-alkenyl)-sn-glycero-3-phosphoethanolamine + H+ + fatty acid pool | cytosol | 3.1.1.4 | PLA2G10 or PLA2G3 or PLA2G4C or PLA2G4A or PLA2G2D or PLA2G12A or PLA2G5 or PLA2G12B or PLA2G2F or PLA2G4D or PLB1 or PLA2G4F or JMJD7-PLA2G4B or PLA2G1B or PLAAT3 or PLA2G6 or PLA2G2C or PLA2G4E or PLA2G2A or PLA2G2E or PLA2G4B | - Closed in the default model.

Genes: PLPP1, LPIN2, PLPPR2, PLPPR4, PLPPR3, LPIN3, LPIN1, PLPP2, PLPP5, PLPP3, PLPP4, CHPT1, CEPT1, LPCAT2, LPCAT3, LPCAT1, LPCAT4, PLA2G10, PLA2G3, PLA2G4C, PLA2G4A, PLA2G2D, PLA2G12A, PLA2G5, PLA2G12B, PLA2G2F, PLA2G4D, PLB1, PLA2G4F, JMJD7-PLA2G4B, PLA2G1B, PLAAT3, PLA2G6, PLA2G2C, PLA2G4E, PLA2G2A, PLA2G2E, PLA2G4B, FAR2, FAR1